Fructose and mannose metabolism in Salmonella enterica subsp enterica serovar Heidelberg str 41563
Subsystem of AGORA2 Salmonella enterica subsp enterica serovar Heidelberg str 41563, a genome-scale metabolic model of Salmonella enterica subsp enterica serovar Heidelberg str 41563, version 2.01. It holds 28 reactions and 57 genes.

- 2-(alpha-D-Mannosyl)-3-phosphoglycerate + H2O <=> H+ + 2(alpha-D-Mannosyl)-D-glycerate + phosphate in the cytosol. alpha-D-mannosyl-3-phosphoglycerate phosphohydrolase, encoded by WP_001682285.1.
- ATP + Erythritol <=> ADP + D-Erythritol 4-phosphate in the cytosol. ATP:erythritol 4-phosphotransferase, encoded by WP_000136809.1 or SEEH1563_RS32770.
- beta-D-fructofuranose 2,6-bisphosphate(4-) + H2O => D-Fructose 6-phosphate + phosphate in the cytosol. Fructose-2, 6-Bisphosphate 2-Phosphatase (EC 3.1.3.46), encoded by SEEH1563_RS34430 or SEEH1563_RS32865. KEGG R02731; MetaNetX MNXR99466.
- ADP + D-Fructose 6-phosphate <=> AMP + D-Fructose 1,6-bisphosphate + H+ in the cytosol. ADP:D-fructose-6-phosphate 1-phosphotransferase, encoded by WP_000844728.1 or WP_000350272.1 or SEEH1563_RS36665 or SEEH1563_RS40605 or WP_001520529.1.
- D-Mannitol 1-phosphate + NAD+ <=> D-Fructose 6-phosphate + H+ + NADH in the cytosol. mannitol-1-phosphate 5-dehydrogenase (EC 1.1.1.17), encoded by (WP_000645383.1 or SEEH1563_RS40030) or (SEEH1563_RS40030 or WP_000645383.1). MetaNetX MNXR83262.
- D-Mannose 6-phosphate <=> D-Fructose 6-phosphate in the cytosol. Mannose-6-Phosphate Isomerase (EC 5.3.1.8), encoded by SEEH1563_RS27570 or SEEH1563_RS32695 or WP_001170618.1 or SEEH1563_RS38460 or SEEH1563_RS46930. KEGG R01819; MetaNetX MNXR101382.
- NAD+ + D-Sorbitol 6-phosphate <=> D-Fructose 6-phosphate + H+ + NADH in the cytosol. sorbitol-6-phosphate dehydrogenase (EC 1.1.1.140), encoded by SEEH1563_RS42030 or SEEH1563_RS42030. MetaNetX MNXR84172.
- L-fucose <=> L-fuculose in the cytosol. L-fucose isomerase (EC 5.3.1.25), encoded by SEEH1563_RS42765 or WP_000724183.1. MetaNetX MNXR2192.
- ATP + L-fuculose => ADP + L-Fuculose 1-phosphate + H+ in the cytosol. L-fuculokinase (EC 2.7.1.51), encoded by WP_000806780.1 or SEEH1563_RS42770. MetaNetX MNXR2193.
- L-Fuculose 1-phosphate <=> Dihydroxyacetone phosphate + (S)-lactaldehyde in the cytosol. L-fuculose 1-phosphate aldolase (EC 4.1.2.17), encoded by SEEH1563_RS42755 or SEEH1563_RS29160. MetaNetX MNXR82812.
- D-Fructose 1-phosphate <=> Dihydroxyacetone phosphate + D-Glyceraldehyde in the cytosol. D-Fructose 1-Phosphate D-Glyceraldehyde-3-Phosphate-Lyase (EC 4.1.2.13), encoded by SEEH1563_RS43285. Rhea 30854; KEGG R02568; MetaNetX MNXR99460.
- L-Rhamnulose 1-phosphate <=> Dihydroxyacetone phosphate + (S)-lactaldehyde in the cytosol. Rhamnulose-1-phosphate aldolase (EC 4.1.2.19), encoded by SEEH1563_RS32365 or WP_001179685.1. MetaNetX MNXR84117.
- ATP + D-Glyceraldehyde => ADP + Glyceraldehyde 3-phosphate + H+ in the cytosol. Triokinase (EC 2.7.1.28), encoded by SEEH1563_RS42685 or SEEH1563_RS29730 or WP_001520562.1 or WP_000706477.1 or SEEH1563_RS34580 or WP_000706327.1. KEGG R01059; MetaNetX MNXR104940.
- ATP + L-fucose => ADP + L-Fucose 1-phosphate + H+ in the cytosol. Fucokinase (EC 2.7.1.52), encoded by WP_000091249.1 or SEEH1563_RS46440. MetaNetX MNXR99595.
- GDP + H+ + D-Mannose 1-phosphate => GDP-alpha-D-mannose(2-) + phosphate in the cytosol. Mannose-1-Phosphate Guanylyltransferase (GDP) (EC 2.7.7.22), encoded by (SEEH1563_RS46930 or SEEH1563_RS38460) or (SEEH1563_RS38460 or SEEH1563_RS46930). Rhea 12908; KEGG R00883; MetaNetX MNXR101376.
- GDP-alpha-D-mannose(2-) => GDP-4-dehydro-6-deoxy-alpha-D-mannose(2-) + H2O in the cytosol. GDP-D-Mannose Dehydratase (EC 4.2.1.47), encoded by SEEH1563_RS46910 or WP_000048160.1. Rhea 23823; KEGG R00888; MetaNetX MNXR100377.
- GDP-4-dehydro-6-deoxy-alpha-D-mannose(2-) + H+ + NADPH => GDP-L-fucose(2-) + NADP+ in the cytosol. GDP-L-Fucose Synthase (EC 1.1.1.271), encoded by SEEH1563_RS46915. Rhea 18888; KEGG R05692; MetaNetX MNXR100108.
- H2O + mannotriose (beta-1,4) <=> D-Galactose + Melibiose in the cytosol. Alpha-galactosidase (EC 3.2.1.22), encoded by SEEH1563_RS47550. MetaNetX MNXR79744.
- D-Mannitol + NAD+ <=> H+ + D-Mannose + NADH in the cytosol. mannitol:NAD+ 1-oxidoreductase, encoded by WP_000965536.1.
- ATP + D-Mannose => ADP + H+ + D-Mannose 6-phosphate in the cytosol. Hexokinase (D-Mannose:ATP) (EC 2.7.1.1, 2.7.1.7), no gene assigned. Rhea 11031; KEGG R01326; MetaNetX MNXR95795.
- D-Mannose 1-phosphate <=> D-Mannose 6-phosphate in the cytosol. Phosphomannomutase (EC 5.4.2.8), encoded by SEEH1563_RS38465 or WP_001103643.1 or SEEH1563_RS46935. Rhea 11143; KEGG R01818; MetaNetX MNXR101729.
- L-Rhamnose <=> L-Rhamnulose in the cytosol. L-rhamnose isomerase (EC 5.3.1.14), encoded by (WP_000211472.1 or SEEH1563_RS32370) or (SEEH1563_RS32370 or WP_000211472.1). MetaNetX MNXR4630.
- ATP + L-Rhamnulose => ADP + H+ + L-Rhamnulose 1-phosphate in the cytosol. rhamnulokinase (EC 2.7.1.5), encoded by WP_000143957.1 or SEEH1563_RS32375. MetaNetX MNXR4631.
- NAD+ + D-glucitol => D-Fructose + H+ + NADH in the cytosol. D-Sorbitol Dehydrogenase (D-Fructose Producing) (EC 1.1.1.14, 1.1.1.15), no gene assigned. KEGG R00875; MetaNetX MNXR104283.
- ATP + D-Fructose => ADP + D-Fructose 6-phosphate + H+ in the cytosol. Hexokinase (D-Fructose:ATP) (EC 2.7.1.1, 2.7.1.4), encoded by WP_001219265.1 or SEEH1563_RS32675. KEGG R00867; MetaNetX MNXR100614.
- ATP + D-Fructose => ADP + D-Fructose 1-phosphate + H+ in the cytosol. Ketohexokinase (EC 2.7.1.3), encoded by SEEH1563_RS40985. Rhea 18148; KEGG R00866; MetaNetX MNXR100936.
- D-glucose <=> D-Fructose in the cytosol. xylose isomerase (EC 5.3.1.5), encoded by (WP_001149561.1 or SEEH1563_RS39905) or (SEEH1563_RS47185 or WP_000790037.1). MetaNetX MNXR93649.
- H2O + NAD+ + Salicylaldehyde <=> 2 H+ + NADH + Salicylic acid, o-Hydroxybenzoic acid in the cytosol. salicylaldehyde:NAD+ oxidoreductase, encoded by SEEH1563_RS39305 or WP_000799940.1 or WP_001289138.1.